Carbon metabolism - Shewanella sp. FDAARGOS_354
KEGG pathway shf01200
Organism: Shewanella sp. FDAARGOS_354 (Prokaryotes > Bacteria > other Gammaproteobacteria > Shewanella)
The steps and any description are KEGG's general ones. This genome's genes are matched to them by orthology.
Class: Pathway map

Carbon metabolism is the most basic aspect of life. This map presents an overall view of central carbon metabolism, where the number of carbons is shown for each compound denoted by a circle, excluding a cofactor (CoA, CoM, THF, or THMPT) that is replaced by an asterisk. The map contains carbon utilization pathways of glycolysis (map00010), pentose phosphate pathway (map00030), and citrate cycle (map00020), and six known carbon fixation pathways (map00710 and map00720) as well as some pathways of methane metabolism (map00680). The six carbon fixation pathways are: (1) reductive pentose phosphate cycle (Calvin cycle) in plants and cyanobacteria that perform oxygenic photosynthesis, (2) reductive citrate cycle in photosynthetic green sulfur bacteria and some chemolithoautotrophs, (3) 3-hydroxypropionate bi-cycle in photosynthetic green nonsulfur bacteria, two variants of 4-hydroxybutyrate pathways in Crenarchaeota called (4) hydroxypropionate-hydroxybutyrate cycle and (5) dicarboxylate-hydroxybutyrate cycle, and (6) reductive acetyl-CoA pathway in methanogenic bacteria.

## Pentose phosphate pathway (Pentose phosphate cycle) (module M00004, complete in this genome)
(1) beta-D-Glucose 6-phosphate => D-Glucono-1,5-lactone 6-phosphate. beta-D-Glucose 6-phosphate + NADP+ <=> D-Glucono-1,5-lactone 6-phosphate + NADPH + H+ (R02736, EC 1.1.1.363, 1.1.1.49). Catalysed by glucose-6-phosphate 1-dehydrogenase: zwf (CEQ32_05260). Alternatively: beta-D-Glucose 6-phosphate + NAD+ <=> D-Glucono-1,5-lactone 6-phosphate + NADH + H+ (R10907, EC 1.1.1.363). Catalysed by glucose-6-phosphate 1-dehydrogenase: zwf.
(2) D-Glucono-1,5-lactone 6-phosphate => 6-Phospho-D-gluconate. D-Glucono-1,5-lactone 6-phosphate + H2O <=> 6-Phospho-D-gluconate (R02035, EC 3.1.1.31). Catalysed by 6-phosphogluconolactonase: pgl (CEQ32_05255).
(3) 6-Phospho-D-gluconate => D-Ribulose 5-phosphate. 6-Phospho-D-gluconate + NADP+ <=> D-Ribulose 5-phosphate + CO2 + NADPH + H+ (R01528, EC 1.1.1.44). Catalysed by 6-phosphogluconate dehydrogenase: CEQ32_06745. Alternatively: 6-Phospho-D-gluconate + NAD+ <=> D-Ribulose 5-phosphate + CO2 + NADH + H+ (R10221, EC 1.1.1.343). Catalysed by 6-phosphogluconate dehydrogenase: CEQ32_06745.
(4) D-Ribulose 5-phosphate <=> D-Xylulose 5-phosphate (R01529, EC 5.1.3.1). Catalysed by ribulose-phosphate 3-epimerase: CEQ32_17575.
(5) From the product of step 3: D-Ribulose 5-phosphate <=> D-Ribose 5-phosphate. D-Ribose 5-phosphate <=> D-Ribulose 5-phosphate (R01056, EC 5.3.1.6). Catalysed by ribose 5-phosphate isomerase A: CEQ32_10840.
(6) D-Ribose 5-phosphate + D-Xylulose 5-phosphate <=> Sedoheptulose 7-phosphate + D-Glyceraldehyde 3-phosphate. Sedoheptulose 7-phosphate + D-Glyceraldehyde 3-phosphate <=> D-Ribose 5-phosphate + D-Xylulose 5-phosphate (R01641, EC 2.2.1.1). Catalysed by transketolase: CEQ32_00075, CEQ32_00080, tkt (CEQ32_11800).
(7) Sedoheptulose 7-phosphate + D-Glyceraldehyde 3-phosphate <=> D-Erythrose 4-phosphate + D-Fructose 6-phosphate (R08575, EC 2.2.1.2). Catalysed by transaldolase: tal (CEQ32_21460).
(8) D-Erythrose 4-phosphate + D-Xylulose 5-phosphate <=> D-Fructose 6-phosphate + D-Glyceraldehyde 3-phosphate. D-Fructose 6-phosphate + D-Glyceraldehyde 3-phosphate <=> D-Erythrose 4-phosphate + D-Xylulose 5-phosphate (R01067, EC 2.2.1.1). Catalysed by transketolase: CEQ32_00075, CEQ32_00080, tkt.
(9) D-Fructose 6-phosphate <=> alpha-D-Glucose 6-phosphate. alpha-D-Glucose 6-phosphate <=> D-Fructose 6-phosphate (R13199, EC 5.3.1.9). Catalysed by glucose-6-phosphate isomerase: CEQ32_21455.
(10) alpha-D-Glucose 6-phosphate <=> beta-D-Glucose 6-phosphate (R02739, EC 5.3.1.9). Catalysed by glucose-6-phosphate isomerase: CEQ32_21455.

## Citrate cycle (TCA cycle, Krebs cycle) (module M00009, complete in this genome)
(1) Acetyl-CoA + Oxaloacetate <=> Citrate. Citrate + CoA <=> Acetyl-CoA + H2O + Oxaloacetate (R00351, EC 2.3.3.1, 2.3.3.5). Catalysed by citrate synthase: gltA (CEQ32_06645); 2-methylcitrate synthase: CEQ32_14305.
(2) Citrate => Isocitrate. Citrate <=> cis-Aconitate + H2O (R01325, EC 4.2.1.3). Catalysed by aconitate hydratase 2 / 2-methylisocitrate dehydratase: acnB (CEQ32_13930). Then: Isocitrate <=> cis-Aconitate + H2O (R01900, EC 4.2.1.3). Catalysed by aconitate hydratase 2 / 2-methylisocitrate dehydratase: acnB. Alternatively: Citrate <=> Isocitrate (R01324, EC 4.2.1.3). Catalysed by aconitate hydratase 2 / 2-methylisocitrate dehydratase: acnB.
(3) Isocitrate => 2-Oxoglutarate. Isocitrate + NADP+ <=> Oxalosuccinate + NADPH + H+ (R01899, EC 1.1.1.42). Catalysed by isocitrate dehydrogenase: CEQ32_03030. Then: Oxalosuccinate <=> 2-Oxoglutarate + CO2 (R00268, EC 1.1.1.42). Catalysed by isocitrate dehydrogenase: CEQ32_03030. Alternatively: Isocitrate + NADP+ <=> 2-Oxoglutarate + CO2 + NADPH + H+ (R00267, EC 1.1.1.42). Catalysed by isocitrate dehydrogenase: CEQ32_03030. Alternatively: Isocitrate + NAD+ <=> 2-Oxoglutarate + CO2 + NADH + H+ (R00709, EC 1.1.1.41). Catalysed by isocitrate dehydrogenase (NAD+): CEQ32_08475.
(4) 2-Oxoglutarate + Enzyme N6-(lipoyl)lysine => [Dihydrolipoyllysine-residue succinyltransferase] S-succinyldihydrolipoyllysine. 2-Oxoglutarate + Thiamin diphosphate <=> 3-Carboxy-1-hydroxypropyl-ThPP + CO2 (R00621, EC 1.2.4.2). Catalysed by 2-oxoglutarate dehydrogenase E1 component: CEQ32_06620. Then: 3-Carboxy-1-hydroxypropyl-ThPP + Enzyme N6-(lipoyl)lysine <=> [Dihydrolipoyllysine-residue succinyltransferase] S-succinyldihydrolipoyllysine + Thiamin diphosphate (R03316, EC 1.2.4.2). Catalysed by 2-oxoglutarate dehydrogenase E1 component: CEQ32_06620. Alternatively: 2-Oxoglutarate + Enzyme N6-(lipoyl)lysine <=> [Dihydrolipoyllysine-residue succinyltransferase] S-succinyldihydrolipoyllysine + CO2 (R01700, EC 1.2.4.2). Catalysed by 2-oxoglutarate dehydrogenase E1 component: CEQ32_06620.
(5) [Dihydrolipoyllysine-residue succinyltransferase] S-succinyldihydrolipoyllysine => Succinyl-CoA + Enzyme N6-(dihydrolipoyl)lysine. Succinyl-CoA + Enzyme N6-(dihydrolipoyl)lysine <=> CoA + [Dihydrolipoyllysine-residue succinyltransferase] S-succinyldihydrolipoyllysine (R02570, EC 2.3.1.61). Catalysed by 2-oxoglutarate dehydrogenase E2 component (dihydrolipoamide succinyltransferase): CEQ32_06615.
(6) Enzyme N6-(dihydrolipoyl)lysine => Enzyme N6-(lipoyl)lysine. Enzyme N6-(dihydrolipoyl)lysine + NAD+ <=> Enzyme N6-(lipoyl)lysine + NADH + H+ (R07618, EC 1.8.1.4). Catalysed by dihydrolipoyl dehydrogenase: lpdA (CEQ32_13970).
(7) Succinyl-CoA <=> Succinate. ATP + Succinate + CoA <=> ADP + Orthophosphate + Succinyl-CoA (R00405, EC 6.2.1.5). Catalysed by succinyl-CoA synthetase alpha subunit: CEQ32_06605; succinyl-CoA synthetase beta subunit: CEQ32_06610.
(8) Succinate <=> Fumarate. Quinone + Succinate <=> Hydroquinone + Fumarate (R02164, EC 1.3.5.1). Catalysed by succinate dehydrogenase flavoprotein subunit: CEQ32_06630; succinate dehydrogenase iron-sulfur subunit: sdhB (CEQ32_06625); succinate dehydrogenase cytochrome b subunit: sdhC (CEQ32_06640); succinate dehydrogenase membrane anchor subunit: sdhD (CEQ32_06635).
(9) Fumarate <=> (S)-Malate. (S)-Malate <=> Fumarate + H2O (R01082, EC 4.2.1.2). Catalysed by fumarate hydratase, class I: CEQ32_06085.
(10) (S)-Malate <=> Oxaloacetate. (S)-Malate + NAD+ <=> Oxaloacetate + NADH + H+ (R00342, EC 1.1.1.37). Catalysed by malate dehydrogenase: CEQ32_12570.

## Glycolysis, core module involving three-carbon compounds (module M00002, complete in this genome)
(1) Glycerone phosphate <=> D-Glyceraldehyde 3-phosphate. D-Glyceraldehyde 3-phosphate <=> Glycerone phosphate (R01015, EC 5.3.1.1). Catalysed by triosephosphate isomerase (TIM): CEQ32_10555.
(2) D-Glyceraldehyde 3-phosphate <=> 3-Phospho-D-glyceroyl phosphate. D-Glyceraldehyde 3-phosphate + Orthophosphate + NAD+ <=> 3-Phospho-D-glyceroyl phosphate + NADH + H+ (R01061, EC 1.2.1.12). Catalysed by glyceraldehyde 3-phosphate dehydrogenase (phosphorylating): gap (CEQ32_04320), CEQ32_04330.
(3) 3-Phospho-D-glyceroyl phosphate <=> 3-Phospho-D-glycerate. ATP + 3-Phospho-D-glycerate <=> ADP + 3-Phospho-D-glyceroyl phosphate (R01512, EC 2.7.2.3). Catalysed by phosphoglycerate kinase: pgk (CEQ32_11790).
(4) 3-Phospho-D-glycerate <=> 2-Phospho-D-glycerate. 2-Phospho-D-glycerate <=> 3-Phospho-D-glycerate (R01518, EC 5.4.2.12). Catalysed by 2,3-bisphosphoglycerate-independent phosphoglycerate mutase: CEQ32_16495.
(5) 2-Phospho-D-glycerate <=> Phosphoenolpyruvate. 2-Phospho-D-glycerate <=> Phosphoenolpyruvate + H2O (R00658, EC 4.2.1.11). Catalysed by enolase 1/2/3: CEQ32_21870.
(6) Phosphoenolpyruvate => Pyruvate. ATP + Pyruvate <=> ADP + Phosphoenolpyruvate (R00200, EC 2.7.1.40). Catalysed by pyruvate kinase: pyk (CEQ32_05270).

## Methylcitrate cycle (module M00982, complete in this genome)
(1) Oxaloacetate + Propanoyl-CoA <=> 2-Methylcitrate. 2-Methylcitrate + CoA <=> Propanoyl-CoA + Oxaloacetate + H2O (R00931, EC 2.3.3.5). Catalysed by 2-methylcitrate synthase: CEQ32_14305.
(2) 2-Methylcitrate => 2-Methyl-trans-aconitate. 2-Methylcitrate <=> 2-Methyl-trans-aconitate + H2O (R11263, EC 4.2.1.117). Catalysed by 2-methylcitrate dehydratase (2-methyl-trans-aconitate forming): acnD (CEQ32_14310).
(3) 2-Methyl-trans-aconitate <=> (Z)-But-2-ene-1,2,3-tricarboxylate (R11264, EC 5.3.3.-). Catalysed by 2-methylaconitate isomerase: prpF (CEQ32_14315).
(4) (Z)-But-2-ene-1,2,3-tricarboxylate <=> (2S,3R)-3-Hydroxybutane-1,2,3-tricarboxylate. (2S,3R)-3-Hydroxybutane-1,2,3-tricarboxylate <=> (Z)-But-2-ene-1,2,3-tricarboxylate + H2O (R04425, EC 4.2.1.99). Catalysed by aconitate hydratase 2 / 2-methylisocitrate dehydratase: acnB.
(5) (2S,3R)-3-Hydroxybutane-1,2,3-tricarboxylate <=> Succinate. (2S,3R)-3-Hydroxybutane-1,2,3-tricarboxylate <=> Pyruvate + Succinate (R00409, EC 4.1.3.30). Catalysed by isocitrate/methylisocitrate lyase: CEQ32_08710; methylisocitrate lyase: CEQ32_14300.
(6) Succinate <=> Fumarate. Reaction R02164 (CEQ32_06630, sdhB, sdhC, sdhD), as in step 8 of module M00009.
(7) Fumarate <=> (S)-Malate. Reaction R01082 (CEQ32_06085), as in step 9 of module M00009.
(8) (S)-Malate <=> Oxaloacetate. Reaction R00342 (CEQ32_12570), as in step 10 of module M00009.

## Glyoxylate cycle (module M00012, complete in this genome)
(1) Acetyl-CoA + Oxaloacetate <=> Citrate. Reaction R00351 (gltA, CEQ32_14305), as in step 1 of module M00009.
(2) Citrate => cis-Aconitate. Reaction R01325 (acnB), as in step 2 of module M00009.
(3) cis-Aconitate => Isocitrate. Reaction R01900 (acnB), as in step 2 of module M00009.
(4) Isocitrate => Glyoxylate. Isocitrate <=> Succinate + Glyoxylate (R00479, EC 4.1.3.1). Catalysed by isocitrate/methylisocitrate lyase: CEQ32_08710.
(5) Acetyl-CoA + Glyoxylate <=> (S)-Malate. (S)-Malate + CoA <=> Acetyl-CoA + H2O + Glyoxylate (R00472, EC 2.3.3.9). Catalysed by malate synthase: CEQ32_08715.
(6) (S)-Malate <=> Oxaloacetate. Reaction R00342 (CEQ32_12570), as in step 10 of module M00009.

## Entner-Doudoroff pathway, glucose-6P => glyceraldehyde-3P + pyruvate (module M00008, complete in this genome)
(1) beta-D-Glucose 6-phosphate => D-Glucono-1,5-lactone 6-phosphate. Reaction R02736 (zwf), as in step 1 of module M00004.
(2) D-Glucono-1,5-lactone 6-phosphate => 6-Phospho-D-gluconate. Reaction R02035 (pgl), as in step 2 of module M00004.
(3) 6-Phospho-D-gluconate => 2-Dehydro-3-deoxy-6-phospho-D-gluconate. 6-Phospho-D-gluconate <=> 2-Dehydro-3-deoxy-6-phospho-D-gluconate + H2O (R02036, EC 4.2.1.12). Catalysed by phosphogluconate dehydratase: CEQ32_05250.
(4) 2-Dehydro-3-deoxy-6-phospho-D-gluconate <=> D-Glyceraldehyde 3-phosphate + Pyruvate (R05605, EC 4.1.2.14). Catalysed by 2-dehydro-3-deoxyphosphogluconate aldolase / (4S)-4-hydroxy-2-oxoglutarate aldolase: CEQ32_05245.

## Glycine cleavage system (module M00621, complete in this genome)
(1) Glycine + Lipoylprotein <=> [Protein]-S8-aminomethyldihydrolipoyllysine + CO2 (R03425, EC 1.4.4.2). Catalysed by glycine cleavage system P protein (glycine dehydrogenase): CEQ32_12515.
(2) [Protein]-S8-aminomethyldihydrolipoyllysine + Tetrahydrofolate <=> Dihydrolipoylprotein + 5,10-Methylenetetrahydrofolate + Ammonia (R04125, EC 2.1.2.10). Catalysed by glycine cleavage system T protein (aminomethyltransferase): gcvT (CEQ32_12525).
(3) Dihydrolipoylprotein => Lipoylprotein. Dihydrolipoylprotein + NAD+ <=> Lipoylprotein + NADH + H+ (R03815, EC 1.8.1.4). Catalysed by dihydrolipoyl dehydrogenase: lpdA.
(4) From the substrate of step 2: Glycine + Tetrahydrofolate => Ammonia + 5,10-Methylenetetrahydrofolate. Glycine + Tetrahydrofolate + NAD+ <=> 5,10-Methylenetetrahydrofolate + Ammonia + CO2 + NADH + H+ (R01221, EC 1.4.1.27). Catalysed by glycine cleavage system P protein (glycine dehydrogenase): CEQ32_12515; dihydrolipoyl dehydrogenase: lpdA; glycine cleavage system T protein (aminomethyltransferase): gcvT; glycine cleavage system H protein: gcvH (CEQ32_12520).

## Serine biosynthesis, glycerate-3P => serine (module M00020, complete in this genome)
(1) 3-Phospho-D-glycerate => 3-Phosphonooxypyruvate. 3-Phospho-D-glycerate + NAD+ <=> 3-Phosphonooxypyruvate + NADH + H+ (R01513, EC 1.1.1.95). Catalysed by D-3-phosphoglycerate dehydrogenase / 2-oxoglutarate reductase: CEQ32_12165.
(2) 3-Phosphonooxypyruvate => O-Phospho-L-serine. O-Phospho-L-serine + 2-Oxoglutarate <=> 3-Phosphonooxypyruvate + L-Glutamate (R04173, EC 2.6.1.52). Catalysed by phosphoserine aminotransferase: CEQ32_04900.
(3) O-Phospho-L-serine => L-Serine. O-Phospho-L-serine + H2O <=> L-Serine + Orthophosphate (R00582, EC 3.1.3.3). Catalysed by phosphoserine phosphatase: serB (CEQ32_09800).

## Cysteine biosynthesis, serine => cysteine (module M00021, complete in this genome)
(1) L-Serine => O-Acetyl-L-serine. L-Serine + Acetyl-CoA <=> O-Acetyl-L-serine + CoA (R00586, EC 2.3.1.30). Catalysed by serine O-acetyltransferase: cysE (CEQ32_03690).
(2) O-Acetyl-L-serine + Hydrogen sulfide => L-Cysteine. O-Acetyl-L-serine + Hydrogen sulfide <=> L-Cysteine + Acetate (R00897, EC 2.5.1.47). Catalysed by cysteine synthase: cysK (CEQ32_01960).

## Phosphate acetyltransferase-acetate kinase pathway, acetyl-CoA => acetate (module M00579, complete in this genome)
(1) Acetyl-CoA <=> Acetyl phosphate. Acetyl-CoA + Orthophosphate <=> CoA + Acetyl phosphate (R00230, EC 2.3.1.8). Catalysed by phosphate acetyltransferase: CEQ32_01890.
(2) Acetyl phosphate <=> Acetate. ATP + Acetate <=> ADP + Acetyl phosphate (R00315, EC 2.7.2.1). Catalysed by acetate kinase: CEQ32_01895.

## Reductive pentose phosphate cycle (Calvin cycle) (module M00165, partly present)
(1) CO2 + D-Ribulose 1,5-bisphosphate => 3-Phospho-D-glycerate. Reaction R00024. No gene is listed for this step.
(2) 3-Phospho-D-glycerate <=> 3-Phospho-D-glyceroyl phosphate. Reaction R01512 (pgk), as in step 3 of module M00002.
(3) 3-Phospho-D-glyceroyl phosphate <=> D-Glyceraldehyde 3-phosphate. Reaction R01061 (gap, CEQ32_04330), as in step 2 of module M00002.
(4) D-Glyceraldehyde 3-phosphate <=> Glycerone phosphate. Reaction R01015 (CEQ32_10555), as in step 1 of module M00002.
(5) D-Glyceraldehyde 3-phosphate + Glycerone phosphate <=> D-Fructose 1,6-bisphosphate. D-Fructose 1,6-bisphosphate <=> Glycerone phosphate + D-Glyceraldehyde 3-phosphate (R01068, EC 4.1.2.13). Catalysed by fructose-bisphosphate aldolase, class II: CEQ32_11785.
(6) D-Fructose 1,6-bisphosphate => D-Fructose 6-phosphate. D-Fructose 1,6-bisphosphate + H2O <=> D-Fructose 6-phosphate + Orthophosphate (R00762, EC 3.1.3.11). Catalysed by fructose-1,6-bisphosphatase I: CEQ32_19675.
(7) D-Fructose 6-phosphate + D-Glyceraldehyde 3-phosphate <=> D-Erythrose 4-phosphate + D-Xylulose 5-phosphate. Reaction R01067 (CEQ32_00075, CEQ32_00080, tkt), as in step 8 of module M00004.
(8) D-Erythrose 4-phosphate + Glycerone phosphate => Sedoheptulose 1,7-bisphosphate. Sedoheptulose 1,7-bisphosphate <=> Glycerone phosphate + D-Erythrose 4-phosphate (R01829, EC 4.1.2.13). Catalysed by fructose-bisphosphate aldolase, class II: CEQ32_11785.
(9) From the product of step 7: D-Erythrose 4-phosphate + D-Fructose 6-phosphate <=> Sedoheptulose 7-phosphate + D-Glyceraldehyde 3-phosphate. Reaction R08575 (tal), as in step 7 of module M00004.
(10) From the product of step 8: Sedoheptulose 1,7-bisphosphate => Sedoheptulose 7-phosphate. Reaction R01845. No gene is listed for this step.
(11) Sedoheptulose 7-phosphate + D-Glyceraldehyde 3-phosphate <=> D-Ribose 5-phosphate + D-Xylulose 5-phosphate. Reaction R01641 (CEQ32_00075, CEQ32_00080, tkt), as in step 6 of module M00004.
(12) D-Ribose 5-phosphate <=> D-Ribulose 5-phosphate. Reaction R01056 (CEQ32_10840), as in step 5 of module M00004.
(13) From the product of step 11: D-Xylulose 5-phosphate <=> D-Ribulose 5-phosphate. Reaction R01529 (CEQ32_17575), as in step 4 of module M00004.
(14) D-Ribulose 5-phosphate => D-Ribulose 1,5-bisphosphate. ATP + D-Ribulose 5-phosphate <=> ADP + D-Ribulose 1,5-bisphosphate (R01523, EC 2.7.1.19). Catalysed by phosphoribulokinase: CEQ32_12080.

## Photorespiration (module M00532, partly present)
(1) D-Ribulose 1,5-bisphosphate => 2-Phosphoglycolate + 3-Phospho-D-glycerate. Reaction R03140. No gene is listed for this step.
(2) 2-Phosphoglycolate => Glycolate. Reaction R01334. No gene is listed for this step.
(3) Glycolate + Oxygen => Glyoxylate + Hydrogen peroxide. Reaction R00475. No gene is listed for this step.
(4) Hydrogen peroxide => Oxygen. 2 Hydrogen peroxide <=> Oxygen + 2 H2O (R00009, EC 1.11.1.6). Catalysed by catalase: CEQ32_21000.
(5) From the product of step 3: Glyoxylate + L-Glutamate => 2-Oxoglutarate + Glycine. Glycine + 2-Oxoglutarate <=> Glyoxylate + L-Glutamate (R00372, EC 2.6.1.44). Catalysed by alanine-glyoxylate transaminase / serine-glyoxylate transaminase / serine-pyruvate transaminase: CEQ32_18240.
  Alternative to step 5: Glyoxylate => Glycine. L-Alanine + Glyoxylate <=> Pyruvate + Glycine (R00369, EC 2.6.1.44). Catalysed by alanine-glyoxylate transaminase / serine-glyoxylate transaminase / serine-pyruvate transaminase: CEQ32_18240.
(6) Glycine => L-Serine. 5,10-Methylenetetrahydrofolate + Glycine + H2O <=> Tetrahydrofolate + L-Serine (R00945, EC 2.1.2.1). Catalysed by glycine hydroxymethyltransferase: glyA (CEQ32_21760).
(7) L-Serine + Glyoxylate <=> Hydroxypyruvate + Glycine (R00588, EC 2.6.1.45). Catalysed by alanine-glyoxylate transaminase / serine-glyoxylate transaminase / serine-pyruvate transaminase: CEQ32_18240.
(8) Hydroxypyruvate => D-Glycerate. D-Glycerate + NAD+ <=> Hydroxypyruvate + NADH + H+ (R01388, EC 1.1.1.29). Catalysed by glycerate dehydrogenase: CEQ32_21140.
(9) D-Glycerate => 3-Phospho-D-glycerate. Reaction R01514. No gene is listed for this step.
(10) From the product of step 7: Glycine => Ammonia. Reaction R01221 (CEQ32_12515, lpdA, gcvT, gcvH), as in step 4 of module M00621.

## C4-dicarboxylic acid cycle, phosphoenolpyruvate carboxykinase type (module M00170, partly present)
(1) Phosphoenolpyruvate => Oxaloacetate. Orthophosphate + Oxaloacetate <=> H2O + Phosphoenolpyruvate + CO2 (R00345, EC 4.1.1.31). Catalysed by phosphoenolpyruvate carboxylase: CEQ32_17485.
(2) Oxaloacetate <=> L-Aspartate. Reaction R00355. No gene is listed for this step.
(3) L-Aspartate <=> Oxaloacetate. Reaction R00355. No gene is listed for this step.
(4) Oxaloacetate => Phosphoenolpyruvate. ATP + Oxaloacetate <=> ADP + Phosphoenolpyruvate + CO2 (R00341, EC 4.1.1.49). Catalysed by phosphoenolpyruvate carboxykinase (ATP): CEQ32_16960.

## Further reactions
  Acetyl-CoA => Malonyl-CoA. ATP + Acetyl-CoA + HCO3- <=> ADP + Orthophosphate + Malonyl-CoA (R00742, EC 6.4.1.2). Catalysed by acetyl-CoA carboxylase biotin carboxyl carrier protein: accB (CEQ32_13580).
  3-Hydroxypropionyl-CoA => Propenoyl-CoA. 3-Hydroxypropionyl-CoA <=> Propenoyl-CoA + H2O (R03045, EC 4.2.1.17). Catalysed by 3-hydroxyacyl-CoA dehydrogenase / enoyl-CoA hydratase / 3-hydroxybutyryl-CoA epimerase: fadJ (CEQ32_01395); 3-hydroxyacyl-CoA dehydrogenase / enoyl-CoA hydratase / 3-hydroxybutyryl-CoA epimerase / enoyl-CoA isomerase: fadB (CEQ32_16330).
  Crotonoyl-CoA <=> (S)-3-Hydroxybutanoyl-CoA. (S)-3-Hydroxybutanoyl-CoA <=> Crotonoyl-CoA + H2O (R03026, EC 4.2.1.17). Catalysed by 3-hydroxyacyl-CoA dehydrogenase / enoyl-CoA hydratase / 3-hydroxybutyryl-CoA epimerase: fadJ; 3-hydroxyacyl-CoA dehydrogenase / enoyl-CoA hydratase / 3-hydroxybutyryl-CoA epimerase / enoyl-CoA isomerase: fadB.
  (S)-3-Hydroxybutanoyl-CoA <=> Acetoacetyl-CoA. (S)-3-Hydroxybutanoyl-CoA + NAD+ <=> Acetoacetyl-CoA + NADH + H+ (R01975, EC 1.1.1.35). Catalysed by 3-hydroxyacyl-CoA dehydrogenase / enoyl-CoA hydratase / 3-hydroxybutyryl-CoA epimerase: fadJ; 3-hydroxyacyl-CoA dehydrogenase / enoyl-CoA hydratase / 3-hydroxybutyryl-CoA epimerase / enoyl-CoA isomerase: fadB.
  Acetoacetyl-CoA <=> Acetyl-CoA. 2 Acetyl-CoA <=> CoA + Acetoacetyl-CoA (R00238, EC 2.3.1.9). Catalysed by acetyl-CoA C-acetyltransferase: CEQ32_07820.
  Pyruvate => Phosphoenolpyruvate. ATP + Pyruvate + H2O <=> AMP + Phosphoenolpyruvate + Orthophosphate (R00199, EC 2.7.9.2). Catalysed by pyruvate, water dikinase: CEQ32_02960.
  Acetoacetyl-CoA <=> (R)-3-Hydroxybutanoyl-CoA. (R)-3-Hydroxybutanoyl-CoA + NADP+ <=> Acetoacetyl-CoA + NADPH + H+ (R01977, EC 1.1.1.36). Catalysed by acetoacetyl-CoA reductase: CEQ32_00070, CEQ32_00510.
  (S)-Malate <=> Pyruvate. (S)-Malate + NAD+ <=> Pyruvate + CO2 + NADH + H+ (R00214, EC 1.1.1.38). Catalysed by malate dehydrogenase (oxaloacetate-decarboxylating): CEQ32_20190.
  Acetate => Acetyl-CoA. ATP + Acetate + CoA <=> AMP + Diphosphate + Acetyl-CoA (R00235, EC 6.2.1.1). Catalysed by acetyl-CoA synthetase: acs (CEQ32_02760).
  Formate + Tetrahydrofolate => 10-Formyltetrahydrofolate. Tetrahydrofolate + Formate + ATP <=> ADP + Orthophosphate + 10-Formyltetrahydrofolate (R00943, EC 6.3.4.3). Catalysed by formate--tetrahydrofolate ligase: CEQ32_13310.
  10-Formyltetrahydrofolate => 5,10-Methenyltetrahydrofolate. 5,10-Methenyltetrahydrofolate + H2O <=> 10-Formyltetrahydrofolate + H+ (R01655, EC 3.5.4.9). Catalysed by methylenetetrahydrofolate dehydrogenase (NADP+) / methenyltetrahydrofolate cyclohydrolase: CEQ32_07295.
  5,10-Methenyltetrahydrofolate => 5,10-Methylenetetrahydrofolate. 5,10-Methylenetetrahydrofolate + NADP+ <=> 5,10-Methenyltetrahydrofolate + NADPH (R01220, EC 1.5.1.5). Catalysed by methylenetetrahydrofolate dehydrogenase (NADP+) / methenyltetrahydrofolate cyclohydrolase: CEQ32_07295.
  5,10-Methylenetetrahydrofolate => 5-Methyltetrahydrofolate. 5-Methyltetrahydrofolate + NAD+ <=> 5,10-Methylenetetrahydrofolate + NADH + H+ (R07168, EC 1.5.1.54). Catalysed by methylenetetrahydrofolate reductase (NADH): metF (CEQ32_19410).
  3-Oxopropanoate => Acetyl-CoA. 3-Oxopropanoate + CoA + NAD+ <=> Acetyl-CoA + CO2 + NADH + H+ (R00705, EC 1.2.1.18, 1.2.1.27). Catalysed by malonate-semialdehyde dehydrogenase (acetylating) / methylmalonate-semialdehyde dehydrogenase: mmsA (CEQ32_07815), mmsA (CEQ32_21660).
  3-Oxopropanoate => Acetyl-CoA. 3-Oxopropanoate + CoA + NADP+ <=> Acetyl-CoA + CO2 + NADPH + H+ (R00706, EC 1.2.1.18). Catalysed by malonate-semialdehyde dehydrogenase (acetylating) / methylmalonate-semialdehyde dehydrogenase: mmsA.
  (S)-Malate <=> Pyruvate + CO2. (S)-Malate + NADP+ <=> Pyruvate + CO2 + NADPH + H+ (R00216, EC 1.1.1.40). Catalysed by malate dehydrogenase (oxaloacetate-decarboxylating)(NADP+): CEQ32_19135.
  D-Ribose 5-phosphate <=> 5-Phospho-alpha-D-ribose 1-diphosphate. ATP + D-Ribose 5-phosphate <=> AMP + 5-Phospho-alpha-D-ribose 1-diphosphate (R01049, EC 2.7.6.1). Catalysed by ribose-phosphate pyrophosphokinase: CEQ32_06355, CEQ32_20270.
  Pyruvate => Acetyl-CoA. Pyruvate + CoA + NAD+ <=> Acetyl-CoA + CO2 + NADH + H+ (R00209, EC 1.2.1.104). Catalysed by pyruvate dehydrogenase E1 component: aceE (CEQ32_13980); dihydrolipoyl dehydrogenase: lpdA; pyruvate dehydrogenase E2 component (dihydrolipoyllysine-residue acetyltransferase): aceF (CEQ32_13975).
  Crotonoyl-CoA => Butanoyl-CoA. Butanoyl-CoA + NAD+ <=> Crotonoyl-CoA + NADH + H+ (R01171, EC 1.3.1.44). Catalysed by enoyl-[acyl-carrier protein] reductase / trans-2-enoyl-CoA reductase (NAD+): CEQ32_07240.
  2-Oxoglutarate => Succinyl-CoA. 2-Oxoglutarate + CoA + NAD+ <=> Succinyl-CoA + CO2 + NADH + H+ (R08549, EC 1.2.1.105). Catalysed by 2-oxoglutarate dehydrogenase E1 component: CEQ32_06620; dihydrolipoyl dehydrogenase: lpdA; 2-oxoglutarate dehydrogenase E2 component (dihydrolipoamide succinyltransferase): CEQ32_06615.
  alpha-D-Glucose 6-phosphate <=> beta-D-Fructose 6-phosphate (R02740, EC 5.3.1.9). Catalysed by glucose-6-phosphate isomerase: CEQ32_21455.
  L-Serine => Ammonia + Pyruvate. L-Serine <=> Pyruvate + Ammonia (R00220, EC 4.3.1.17, 4.3.1.19). Catalysed by L-serine dehydratase: CEQ32_03630; threonine dehydratase: ilvA (CEQ32_18235).
  Formate => CO2. Formate + NAD+ <=> H+ + CO2 + NADH (R00519, EC 1.17.1.9). Catalysed by formate dehydrogenase major subunit: CEQ32_11555, CEQ32_14740, CEQ32_14760; formate dehydrogenase iron-sulfur subunit: CEQ32_14745, CEQ32_14765; formate dehydrogenase subunit gamma: CEQ32_14460, CEQ32_14750, CEQ32_14770, CEQ32_19970.
  Formaldehyde => Formate. S-Formylglutathione + H2O <=> Formate + Glutathione (R00527, EC 3.1.2.12). Catalysed by S-formylglutathione hydrolase: fghA (CEQ32_03620).
  Formaldehyde => Formate. S-(Hydroxymethyl)glutathione + NAD+ <=> S-Formylglutathione + NADH + H+ (R06983, EC 1.1.1.284). Catalysed by S-(hydroxymethyl)glutathione dehydrogenase / alcohol dehydrogenase: CEQ32_03615.

## Modules complete in this genome
  Serine biosynthesis, glycerate-3P => serine (M00020)
  Cysteine biosynthesis, serine => cysteine (M00021)
  Citrate cycle, first carbon oxidation, oxaloacetate => 2-oxoglutarate (M00010)
  Citrate cycle, second carbon oxidation, 2-oxoglutarate => oxaloacetate (M00011)
  Glyoxylate cycle (M00012)
  Glycolysis, core module involving three-carbon compounds (M00002)
  Pentose phosphate pathway (Pentose phosphate cycle) (M00004)
  PRPP biosynthesis, ribose-5P => PRPP (M00005)
  Pentose phosphate pathway, oxidative phase, glucose-6P => ribulose-5P (M00006)
  Pentose phosphate pathway, non-oxidative phase, fructose-6P => ribose-5P (M00007)
  Entner-Doudoroff pathway, glucose-6P => glyceraldehyde-3P + pyruvate (M00008)
  Citrate cycle (TCA cycle, Krebs cycle) (M00009)
  Glycine cleavage system (M00621)
  Phosphate acetyltransferase-acetate kinase pathway, acetyl-CoA => acetate (M00579)
  CAM (Crassulacean acid metabolism), dark (M00168)
  Pyruvate oxidation, pyruvate => acetyl-CoA (M00307)
  Methylcitrate cycle (M00982)
